A KEGG organism pathway
Organism: Lactobacillus johnsonii N6.2 (Prokaryotes > Bacteria > Bacilli > Lactobacillus)
Derived from the reference map by orthology, which does not show that the pathway is active here.

[Genes]
* T285_08350: aspartate racemase [K01779; EC 5.1.1.13]

This pathway is Nonribosomal peptide structures - Lactobacillus johnsonii N6.2.
KEGG pathway ljn01054
Class: Metabolism > Metabolism of terpenoids and polyketides
